dipyrromethane cofactor biosynthesis in an organism or community that the file does not name
Subsystem of output_orthofinder_from_HS (PaulineGHG/aucomana), a genome-scale metabolic model of an organism or community that the file does not name. It holds 3 reactions and 1 gene.

reaction | equation | compartment | EC | gene rule | PMID
RXN-21523: porphobilinogen deaminase | a [hydroxymethylbilane synthase] ES2 intermediate + porphobilinogen → a [hydroxymethylbilane synthase] ES3 intermediate + ammonium | cytosol | - | c4724 | -
RXN-21524: porphobilinogen deaminase | a [hydroxymethylbilane synthase] ES3 intermediate + porphobilinogen → a [hydroxymethylbilane synthase] ES4 intermediate + ammonium | cytosol | - | c4724 | -
RXN-21525: porphobilinogen deaminase | a [hydroxymethylbilane synthase] ES4 intermediate + H2O → preuroporphyrinogen + a holo-[hydroxymethylbilane synthase] | cytosol | - | c4724 | -